Cell wall biosynthesis in Salmonella enterica subsp salamae str 3588 07
Subsystem of AGORA2 Salmonella enterica subsp salamae str 3588 07, a genome-scale metabolic model of Salmonella enterica subsp salamae str 3588 07, version 2.01. It holds 38 reactions and 38 genes.

1. R07384 (CDPEAS)
   CMP + 2 H+ + Plasmenylethanolamine <-> 1-Alkenyl-2-acylglycerol + CDP-ethanolamine(1-)  (cytosol)
   Genes: WP_000964138.1 or SASAL_RS07135

2. Ethanolamine ammonia-lyase (ETHAAL), EC 4.3.1.7
   Ethanolamine -> Acetaldehyde + Ammonium  (cytosol)
   Genes: (SASAL_RS18425 or WP_000769995.1) or SASAL_RS18430 or (WP_000423757.1 or SASAL_RS01205)

3. Ethanolamine phosphorylase (ETHAP), EC 4.99.1.-
   Ethanolamine + phosphate -> (2-Aminoethyl)phosphonate + Hydrogen peroxide  (cytosol)
   Genes: SASAL_RS13365 or SASAL_RS20540

4. glucosamine-1-phosphate N-acetyltransferase (G1PACT), EC 2.3.1.157
   Acetyl-CoA + D-Glucosamine 1-phosphate -> N-Acetyl-D-glucosamine 1-phosphate + CoA + H+  (cytosol)
   Genes: 1078775.3.2278_5_4.peg

5. glutamine synthetase (uaaAgld) (GLNSP1), EC 6.3.1.2
   ATP + Ammonium + Undecaprenyl-diphospho-N-acetylmuramoyl-(N-acetylglucosamine)-L-alanyl-D-glutamyl-L-lysyl-D-alanyl-D-alanine -> ADP + H+ + phosphate + Undecaprenyl-diphospho-N-acetylmuramoyl-(N-acetylglucosamine)-L-alanyl-D-glutaminyl-L-lysyl-D-alanyl-D-alanine  (cytosol)
   Genes: SASAL_RS10875

6. Hexadecanoyl(palmitoyl)-glycerol-3-phosphate O-acyltransferase (HDG3PACT)
   Glycerol 3-phosphate + fa6coa,Iso-C16:0 CoA Isohexadecanoyl-CoA <-> 1-hexadecanoyl-sn-glycerol 3-phosphate + CoA  (cytosol)
   Genes: (SASAL_RS09820 or WP_001272785.1) or (SASAL_RS01435 and (SASAL_RS28375 or SASAL_RS14800))

7. phosphoglucosamine mutase (PGAMT), EC 5.4.2.10
   D-Glucosamine 1-phosphate <-> D-Glucosamine 6-phosphate  (cytosol)
   Genes: 1078775.3.2843_3.peg

8. Stearoyl-glycerol-3-phosphate O-acyltransferase (SGAT)
   Glycerol 3-phosphate + Stearoyl-CoA (n-C18:0CoA) -> 1-octadecanoyl-sn-glycerol 3-phosphate + CoA  (cytosol)
   Genes: (SASAL_RS09820 or WP_001272785.1) or (SASAL_RS01435 and (SASAL_RS14800 or SASAL_RS28375))

9. Tetradecanoyl-CoA(myristoyl)-glycerol-3-phosphate O-acyltransferase (TDG3PACT)
   Glycerol 3-phosphate + Tetradecanoyl-CoA (n-C14:0CoA) <-> 1-tetradecanoyl-sn-glycerol 3-phosphate + CoA  (cytosol)
   Genes: (WP_001272785.1 or SASAL_RS09820) or (SASAL_RS01435 and (SASAL_RS14800 or SASAL_RS28375))

10. dTDP-4-amino-4,6-dideoxy-D-glucose transaminase (TDPAGTA), EC 2.6.1.59
   dTDP-4-dehydro-6-deoxy-alpha-D-glucose(2-) + L-glutamate -> 2-Oxoglutarate + dTDP-4-amino-4,6-dideoxy-D-galactose  (cytosol)
   Genes: SASAL_RS11250

11. dTDP-4-amino-4,6-dideoxy-D-glucose acetyltransferase (TDPADGAT), EC 2.3.1.210
   Acetyl-CoA + dTDP-4-amino-4,6-dideoxy-D-galactose -> CoA + dTDP-4-acetamido-4,6-dideoxy-D-galactose + H+  (cytosol)
   Genes: SASAL_RS11255

12. DTDP-4-Dehydrorhamnose 3, 5-Epimerase (TDPDRE), EC 5.1.3.13
   dTDP-4-dehydro-6-deoxy-alpha-D-glucose(2-) -> dTDP-4-dehydro-6-deoxy-L-mannose(2-)  (cytosol)

13. myristoyl-lipoteichoic acid synthesis (n=24), linked, N-acetylglucosamine substituted (TECA5S140), EC 2.7.8.-
   Myristoyllipoteichoic acid (n=24), linked, unsubstituted + 24 UDP-N-acetyl-alpha-D-glucosamine(2-) <-> 24 H+ + Myristoyllipoteichoic acid (n=24), linked, N-acetyl-D-glucosamine + 24 UDP  (cytosol)
   Genes: SASAL_RS11285

14. palmitoyl-lipoteichoic acid synthesis (n=24), linked, N-acetylglucosamine substituted (TECA5S160), EC 2.7.8.-
   Palmitoyllipoteichoic acid (n=24), linked, unsubstituted + 24 UDP-N-acetyl-alpha-D-glucosamine(2-) <-> 24 H+ + Palmitoyllipoteichoic acid (n=24), linked, N-acetyl-D-glucosamine + 24 UDP  (cytosol)
   Genes: SASAL_RS11285

15. stearoyl-lipoteichoic acid synthesis (n=24), linked, N-acetylglucosamine substituted (TECA5S180), EC 2.7.8.-
   Stearoyllipoteichoic acid (n=24), linked, unsubstituted + 24 UDP-N-acetyl-alpha-D-glucosamine(2-) <-> 24 H+ + Stearoyllipoteichoic acid (n=24), linked, N-acetyl-D-glucosamine + 24 UDP  (cytosol)
   Genes: SASAL_RS11285

16. anteisopentadecanoyl-lipoteichoic acid synthesis (n=24), linked, N-acetylglucosamine substituted (TECA5SAI15), EC 2.7.8.-
   Anteisopentadecanoyllipoteichoic acid (n=24), linked, unsubstituted + 24 UDP-N-acetyl-alpha-D-glucosamine(2-) <-> Anteisopentadecanoyllipoteichoic acid (n=24), linked, N-acetyl-D-glucosamine + 24 H+ + 24 UDP  (cytosol)
   Genes: SASAL_RS11285

17. anteisoheptadecanoyl-lipoteichoic acid synthesis (n=24), linked, N-acetylglucosamine substituted (TECA5SAI17), EC 2.7.8.-
   Anteisoheptadecanoyllipoteichoic acid (n=24), linked, unsubstituted + 24 UDP-N-acetyl-alpha-D-glucosamine(2-) <-> Anteisoheptadecanoyllipoteichoic acid (n=24), linked, N-acetyl-D-glucosamine + 24 H+ + 24 UDP  (cytosol)
   Genes: SASAL_RS11285

18. isotetradecanoyl-lipoteichoic acid synthesis (n=24), linked, N-acetylglucosamine substituted (TECA5SI14), EC 2.7.8.-
   Isotetradecanoyllipoteichoic acid (n=24), linked, unsubstituted + 24 UDP-N-acetyl-alpha-D-glucosamine(2-) <-> 24 H+ + Isotetradecanoyllipoteichoic acid (n=24), linked, N-acetyl-D-glucosamine + 24 UDP  (cytosol)
   Genes: SASAL_RS11285

19. isopentadecanoyl-lipoteichoic acid synthesis (n=24), linked, N-acetylglucosamine substituted (TECA5SI15), EC 2.7.8.-
   Isopentadecanoyllipoteichoic acid (n=24), linked, unsubstituted + 24 UDP-N-acetyl-alpha-D-glucosamine(2-) <-> 24 H+ + Isopentadecanoyllipoteichoic acid (n=24), linked, N-acetyl-D-glucosamine + 24 UDP  (cytosol)
   Genes: SASAL_RS11285

20. isohexadecanoyl-lipoteichoic acid synthesis (n=24), linked, N-acetylglucosamine substituted (TECA5SI16), EC 2.7.8.-
   Isohexadecanoyllipoteichoic acid (n=24), linked, unsubstituted + 24 UDP-N-acetyl-alpha-D-glucosamine(2-) <-> 24 H+ + Isohexadecanoyllipoteichoic acid (n=24), linked, N-acetyl-D-glucosamine + 24 UDP  (cytosol)
   Genes: SASAL_RS11285

21. isoheptadecanoyl-lipoteichoic acid synthesis (n=24), linked, N-acetylglucosamine substituted (TECA5SI17), EC 2.7.8.-
   Isoheptadecanoyllipoteichoic acid (n=24), linked, unsubstituted + 24 UDP-N-acetyl-alpha-D-glucosamine(2-) <-> 24 H+ + Isoheptadecanoyllipoteichoic acid (n=24), linked, N-acetyl-D-glucosamine + 24 UDP  (cytosol)
   Genes: SASAL_RS11285

22. UDP-N-acetylenolpyruvoylglucosamine reductase (UAPGR), EC 1.1.1.158
   H+ + NADPH + UDP-N-acetyl-3-O-(1-carboxyvinyl)-D-glucosamine -> NADP+ + UDP-N-acetylmuramate  (cytosol)
   Genes: WP_000149785.1 or SASAL_RS10290

23. UDP-N-acetylmuramoyl-L-alanine synthetase (UAMAS), EC 6.3.2.8
   L-alanine + ATP + UDP-N-acetylmuramate -> ADP + H+ + phosphate + UDP-N-acetylmuramoyl-L-alanine  (cytosol)
   Genes: SASAL_RS07115 or (WP_000167232.1 or WP_000919210.1)

24. UDP-N-acetylmuramoyl-L-alanyl-D-glutamate synthetase (UAMAGS), EC 6.3.2.9
   ATP + D-Glutamate + UDP-N-acetylmuramoyl-L-alanine -> ADP + H+ + phosphate + UDP-N-acetylmuramoyl-L-alanyl-D-glutamate  (cytosol)
   Genes: SASAL_RS07130

25. UDP-N-acetylmuramoyl-L-alanyl-D-glutamate:L-lysine ligase (AMAGLL)
   ATP + L-lysine + UDP-N-acetylmuramoyl-L-alanyl-D-glutamate <-> ADP + H+ + phosphate + UDP-N-acetylmuramoyl-L-alanyl-alpha-D-glutamyl-L-lysine  (cytosol)
   Genes: WP_042774270.1 or SASAL_RS16145

26. UDP-N-acetylmuramoyl-L-alanyl-D-glutamyl-meso-2,6-diaminopimelate synthetase (UAAGDS), EC 6.3.2.13
   meso-2,6-Diaminoheptanedioate + ATP + UDP-N-acetylmuramoyl-L-alanyl-D-glutamate -> ADP + H+ + phosphate + UDP-N-acetylmuramoyl-L-alanyl-D-gamma-glutamyl-meso-2,6-diaminopimelate  (cytosol)
   Genes: SASAL_RS07145

27. UDP-N-acetylmuramoyl-L-alanyl-D-glutamyl-meso-2,6-diaminopimeloyl-D-alanyl-D-alanine synthetase (UGMDDS), EC 6.3.2.15
   D-Alanyl-D-alanine + ATP + UDP-N-acetylmuramoyl-L-alanyl-D-gamma-glutamyl-meso-2,6-diaminopimelate -> ADP + H+ + phosphate + UDP-N-acetylmuramoyl-L-alanyl-D-glutamyl-meso-2,6-diaminopimeloyl-D-alanyl-D-alanine  (cytosol)

28. phospho-N-acetylmuramoyl-pentapeptide-transferase (meso-2,6-diaminopimelate) (PAPPT3), EC 2.7.8.13
   Undecaprenyl phosphate + UDP-N-acetylmuramoyl-L-alanyl-D-glutamyl-meso-2,6-diaminopimeloyl-D-alanyl-D-alanine -> Undecaprenyl-diphospho-N-acetylmuramoyl-L-alanyl-D-glutamyl-meso-2,6-diaminopimeloyl-D-alanyl-D-alanine + UMP  (cytosol)
   Genes: SASAL_RS07135 or WP_000964138.1

29. UDP-N-acetylglucosamine-N-acetylmuramyl-(pentapeptide)pyrophosphoryl-undecaprenol N-acetylglucosamine transferase (UAGPT3), EC 2.4.1.227
   UDP-N-acetyl-alpha-D-glucosamine(2-) + Undecaprenyl-diphospho-N-acetylmuramoyl-L-alanyl-D-glutamyl-meso-2,6-diaminopimeloyl-D-alanyl-D-alanine -> H+ + Undecaprenyl-diphospho-N-acetylmuramoyl-(N-acetylglucosamine)-L-ala-D-glu-meso-2,6-diaminopimeloyl-D-ala-D-ala + UDP  (cytosol)
   Genes: SASAL_RS07120 or WP_000016612.1

30. glutamine synthetase (uaagmda) (GLNSP3), EC 6.3.1.2
   ATP + Ammonium + Undecaprenyl-diphospho-N-acetylmuramoyl-(N-acetylglucosamine)-L-ala-D-glu-meso-2,6-diaminopimeloyl-D-ala-D-ala -> ADP + H+ + phosphate + Undecaprenyl-diphospho-N-acetylmuramoyl-(N-acetylglucosamine)-L-alanyl-D-glutaminyl-meso-2,6-diaminopimeloyl-D-alanyl-D-alanine  (cytosol)
   Genes: SASAL_RS10875

31. Peptidoglycan subunit synthesis (PEPGLY)
   Peptidoglycan polymer (n-1 subunits) + H+ + Undecaprenyl-diphospho-N-acetylmuramoyl-(N-acetylglucosamine)-L-ala-D-glu-meso-2,6-diaminopimeloyl-D-ala-D-ala -> Peptidoglycan polymer (n subunits) + CO2 + Undecaprenyl diphosphate  (cytosol)
   Genes: SASAL_RS13290 or SASAL_RS06735

32. undecaprenyl-diphosphatase (UDCPDP), EC 3.6.1.27
   H2O + Undecaprenyl diphosphate -> H+ + phosphate + Undecaprenyl phosphate  (cytosol)
   Genes: SASAL_RS14810 or WP_023180478.1 or WP_001281930.1

33. UDP-N-acetylglucosamine:undecaprenylphosphate N-acetylglucosamine -1-phosphate transferase (ACGAMT), EC 2.7.8.33
   UDP-N-acetyl-alpha-D-glucosamine(2-) + Undecaprenyl phosphate -> UMP + Undecaprenyl diphospho N-acetyl-glucosamine  (cytosol)
   Genes: SASAL_RS11285

34. phospho-N-acetylmuramoyl-pentapeptide-transferase (gamma-glutamate) (PAPPT2), EC 2.7.8.13
   UDP-N-acetylmuramoyl-L-alanyl-gamma-D-glutamyl-L-lysyl-D-alanyl-D-alanine + Undecaprenyl phosphate -> Undecaprenyl-diphospho-N-acetylmuramoyl-L-alanyl-gamma-D-glutamyl-L-lysyl-D-alanyl-D-alanine + UMP  (cytosol)
   Genes: WP_000964138.1 or SASAL_RS07135

35. UDP-N-acetylglucosamine-N-acetylmuramyl-(pentapeptide)pyrophosphoryl-undecaprenol N-acetylglucosamine transferase (UAGPT2), EC 2.4.1.227
   Undecaprenyl-diphospho-N-acetylmuramoyl-L-alanyl-gamma-D-glutamyl-L-lysyl-D-alanyl-D-alanine + UDP-N-acetyl-alpha-D-glucosamine(2-) -> H+ + Undecaprenyl-diphospho-N-acetylmuramoyl-(N-acetylglucosamine)-L-alanyl-gamma-D-glutamyl-L-lysyl-D-alanyl-D-alanine + UDP  (cytosol)
   Genes: WP_000016612.1 or SASAL_RS07120

36. glutamine synthetase (uaaGgla) (GLNSP2), EC 6.3.1.2
   ATP + Ammonium + Undecaprenyl-diphospho-N-acetylmuramoyl-(N-acetylglucosamine)-L-alanyl-gamma-D-glutamyl-L-lysyl-D-alanyl-D-alanine -> ADP + H+ + phosphate + Undecaprenyl-diphospho-N-acetylmuramoyl-(N-acetylglucosamine)-L-alanyl-D-isoglutaminyl-L-lysyl-D-alanyl-D-alanine  (cytosol)
   Genes: SASAL_RS10875

37. Undecaprenyl diphosphate synthase (UDCPDPS), EC 2.5.1.31
   Farnesyl diphosphate + 8 Isopentenyl diphosphate -> 8 Diphosphate + Undecaprenyl diphosphate  (cytosol)
   Genes: SASAL_RS06605

38. URFGTT, EC 2.1.1.-
   2-Octaprenyl-6-methoxy-1,4-benzoquinone + S-Adenosyl-L-methionine -> 2-Octaprenyl-3-methyl-6-methoxy-1,4-benzoquinone + S-Adenosyl-L-homocysteine + H+  (cytosol)
   Genes: 1078775.3.2180_13.peg

Genes: SASAL_RS11285, WP_042774270.1, SASAL_RS16145, WP_000964138.1, SASAL_RS07135, SASAL_RS18425, WP_000769995.1, SASAL_RS18430, WP_000423757.1, SASAL_RS01205, SASAL_RS13365, SASAL_RS20540, 1078775.3.2278_5_4.peg, SASAL_RS10875, SASAL_RS09820, WP_001272785.1, SASAL_RS01435, SASAL_RS28375, SASAL_RS14800, SASAL_RS13290, SASAL_RS06735, 1078775.3.2843_3.peg, SASAL_RS11255, SASAL_RS11250, SASAL_RS07145, WP_000016612.1, SASAL_RS07120, SASAL_RS07130, SASAL_RS07115, WP_000167232.1, WP_000919210.1, WP_000149785.1, SASAL_RS10290, SASAL_RS14810, WP_023180478.1, WP_001281930.1, SASAL_RS06605, 1078775.3.2180_13.peg